drosopterin and aurodrosopterin biosynthesis in an organism or community that the file does not name
Subsystem of Mada106 (Talon-Jost/SynCom), a genome-scale metabolic model of an organism or community that the file does not name. It holds 5 reactions and 1 gene.

1. GTP 7,8-8,9-dihydrolase, EC 3.5.4.16
   H2O + GTP => 2 H+ + Formate + 7,8-Dihydroneopterin 3'-triphosphate  (cytosol)
   Genes: gnl_DSMZ_unitig_0_quiver_consensus_2641159_2640614
   KEGG R00424; MetaNetX MNXR100453

2. formamidopyrimidine nucleoside triphosphate amidohydrolase, EC 3.5.4.16
   H2O + Formamidopyrimidine nucleoside triphosphate <=> H+ + Formate + 2,5-Diaminopyrimidine nucleoside triphosphate  (cytosol)
   Genes: gnl_DSMZ_unitig_0_quiver_consensus_2641159_2640614
   MetaNetX MNXR105382

3. 2,5-Diaminopyrimidine nucleoside triphosphate mutase, EC 3.5.4.16
   2,5-Diaminopyrimidine nucleoside triphosphate <=> 2,5-Diamino-6-(5'-triphosphoryl-3',4'-trihydroxy-2'-oxopentyl)- amino-4-oxopyrimidine  (cytosol)
   Genes: gnl_DSMZ_unitig_0_quiver_consensus_2641159_2640614
   KEGG R05048; MetaNetX MNXR105383

4. 2-Amino-4-hydroxy-6-(erythro-1,2,3-trihydroxypropyl) dihydropteridine triphosphate hydrolase, EC 3.5.4.16
   2,5-Diamino-6-(5'-triphosphoryl-3',4'-trihydroxy-2'-oxopentyl)- amino-4-oxopyrimidine => H2O + 7,8-Dihydroneopterin 3'-triphosphate  (cytosol)
   Genes: gnl_DSMZ_unitig_0_quiver_consensus_2641159_2640614
   KEGG R04639; MetaNetX MNXR105370

5. GTP 8,9-hydrolase, EC 3.5.4.16
   H2O + GTP => H+ + Formamidopyrimidine nucleoside triphosphate  (cytosol)
   Genes: gnl_DSMZ_unitig_0_quiver_consensus_2641159_2640614
   MetaNetX MNXR105308